Lreu_LR12 (Lactobacillus_reuteri_MM41A_GEM): Tyrosine, Tryptophan, and Phenylalanine Metabolism
Organism: Limosilactobacillus reuteri
16 reactions and 24 genes.
The model file names no subsystems; reactions are grouped by the subsystem or pathway that their identifiers have in BiGG, VMH, KEGG or MetaCyc, so a group may be only a fragment of its pathway.

1. 3-deoxy-D-arabino-heptulosonate 7-phosphate synthetase, EC 2.5.1.54
   D-Erythrose 4-phosphate + H2O + Phosphoenolpyruvate => 2-Dehydro-3-deoxy-D-arabino-heptonate 7-phosphate + Phosphate  (cytosol)
   Genes: LLMG_RS00665_missing or LLMG_RS06200_missing

2. 3-dehydroquinate synthase, EC 4.2.3.4
   2-Dehydro-3-deoxy-D-arabino-heptonate 7-phosphate => 3-Dehydroquinate + Phosphate  (cytosol)
   Genes: LLMG_RS09700_missing

3. 3-dehydroquinate dehydratase, irreversible, EC 4.2.1.10
   3-Dehydroquinate <=> 3-Dehydroshikimate + H2O  (cytosol)
   Genes: LLMG_RS04035_missing

4. Shikimate dehydrogenase, EC 1.1.1.25, 1.1.1.282
   3-Dehydroshikimate + H+ + NADPH <=> NADP+ + Shikimate  (cytosol)
   Genes: LLMG_RS09705_missing

5. Shikimate kinase, EC 2.7.1.71
   ATP + Shikimate => ADP + H+ + Shikimate 5-phosphate  (cytosol)
   Genes: LLMG_RS09635_missing

6. 3-phosphoshikimate 1-carboxyvinyltransferase, EC 2.5.1.19
   Phosphoenolpyruvate + Shikimate 5-phosphate <=> 5-O-(1-Carboxyvinyl)-3-phosphoshikimate + Phosphate  (cytosol)
   Genes: LLMG_RS09640_missing

7. Chorismate synthase, EC 4.2.3.5
   5-O-(1-Carboxyvinyl)-3-phosphoshikimate => Chorismate + Phosphate  (cytosol)
   Genes: LLMG_RS09680_missing

8. Anthranilate synthase, EC 4.1.3.27
   Chorismate + L-Glutamine => Anthranilate + L-Glutamate + H+ + Pyruvate  (cytosol)
   Genes: LLMG_RS05235_missing and LLMG_RS05240_missing

9. Anthranilate phosphoribosyltransferase, EC 2.4.2.18
   Anthranilate + 5-Phospho-alpha-D-ribose 1-diphosphate => Diphosphate + N-(5-Phospho-D-ribosyl)anthranilate  (cytosol)
   Genes: LLMG_RS05245_missing

10. Phosphoribosylanthranilate isomerase (irreversible), EC 5.3.1.24
   N-(5-Phospho-D-ribosyl)anthranilate <=> 1-(2-Carboxyphenylamino)-1-deoxy-D-ribulose 5-phosphate  (cytosol)
   Genes: LLMG_RS05270_missing

11. Indole-3-glycerol-phosphate synthase, EC 4.1.1.48
   1-(2-Carboxyphenylamino)-1-deoxy-D-ribulose 5-phosphate + H+ => C'-(3-Indolyl)-glycerol 3-phosphate + CO2 + H2O  (cytosol)
   Genes: LLMG_RS05265_missing

12. Tryptophan synthase (indoleglycerol phosphate), EC 4.2.1.20
   C'-(3-Indolyl)-glycerol 3-phosphate + L-Serine => Glyceraldehyde 3-phosphate + H2O + L-Tryptophan  (cytosol)
   Genes: LLMG_RS05280_missing and LLMG_RS05285_missing

13. Phenylalanine transaminase, EC 2.6.1.1, 2.6.1.42, 2.6.1.5, 2.6.1.57, 2.6.1.58, 2.6.1.9
   2-Oxoglutarate + L-Phenylalanine <=> L-Glutamate + Phenylpyruvate  (cytosol)
   Genes: ((LLMG_RS06585_missing or (DKZ23_10535 or LLMG_RS10105_missing)) or (DKZ23_09610 or lp_2684_missing or lp_1739_missing)) or DKZ23_02210

14. Tyrosine transaminase, EC 2.6.1.1, 2.6.1.5, 2.6.1.57, 2.6.1.9
   2-Oxoglutarate + L-Tyrosine <=> 3-(4-Hydroxyphenyl)pyruvate + L-Glutamate  (cytosol)
   Genes: ((LLMG_RS06585_missing or (DKZ23_10535 or LLMG_RS10105_missing)) or (DKZ23_09610 or lp_2684_missing or lp_1739_missing)) or DKZ23_02210

15. Chorismate mutase, EC 5.4.99.5
   Chorismate => Prephenate  (cytosol)
   Genes: LLMG_RS12465_missing

16. Prephenate dehydrogenase, EC 1.3.1.12
   NAD+ + Prephenate => 3-(4-Hydroxyphenyl)pyruvate + CO2 + NADH  (cytosol)
   Genes: LLMG_RS09645_missing

Genes: LLMG_RS05245_missing, LLMG_RS05235_missing, LLMG_RS05240_missing, LLMG_RS12465_missing, LLMG_RS09680_missing, LLMG_RS00665_missing, LLMG_RS06200_missing, LLMG_RS09700_missing, LLMG_RS04035_missing, LLMG_RS05265_missing, LLMG_RS06585_missing, DKZ23_10535, LLMG_RS10105_missing, DKZ23_09610, lp_2684_missing, lp_1739_missing, DKZ23_02210, LLMG_RS09645_missing, LLMG_RS05270_missing, LLMG_RS09640_missing, LLMG_RS09705_missing, LLMG_RS09635_missing, LLMG_RS05280_missing, LLMG_RS05285_missing